coreHMR (BIMIB-DISCo/popFBA): genome-scale metabolic model of an organism or community that the file does not name
File coreHMR.xml in the GitHub repository BIMIB-DISCo/popFBA.

The model has 271 reactions, 243 metabolites and 0 genes. Metabolites by compartment: cytoplasm 181, mitochondrion 49, tumor_micro_envirorment 13.
The model file names no subsystems; reactions are grouped by the subsystem or pathway that their identifiers have in BiGG, VMH, KEGG or MetaCyc, so a group may be only a fragment of its pathway.

Subsystems (reactions, genes):
- Reactions with no subsystem: 197, 0
- Transport: 46, 0
- Exchange and demand reactions: 23, 0
- Citric Acid Cycle: 2, 0
- TCA cycle: 1, 0
- Purine and Pyrimidine Biosynthesis: 1, 0
- Cholesterol metabolism: 1, 0

Biomass reaction biomass_synthesis: 20 H2Oc [cytoplasm] + 0.67628 glutaminec [cytoplasm] + 0.5942 glutamatec [cytoplasm] + 20 ATPc [cytoplasm] + 0.00328 argininec [cytoplasm] + 2.4523 aspartatec [cytoplasm] + 0.00328 AMPc [cytoplasm] + 0.01963 UMPc [cytoplasm] + 0.03272 CMPc [cytoplasm] + 0.03709 GMPc [cytoplasm] + 0.06369 prolinec [cytoplasm] + 0.0394 leucinec [cytoplasm] + 0.01313 isoleucinec [cytoplasm] + 0.00427 cysteinec [cytoplasm] + 0.00657 methioninec [cytoplasm] + 0.49244 glycinec [cytoplasm] + 0.01313 phenylalaninec [cytoplasm] + 0.13132 serinec [cytoplasm] + 0.00805 dTMPc [cytoplasm] + 0.00537 dCMPc [cytoplasm] + 0.00537 dGMPc [cytoplasm] + 0.4202 alaninec [cytoplasm] + 0.00805 dAMPc [cytoplasm] + 0.04268 asparaginec [cytoplasm] + 0.03755 cholesterolc [cytoplasm] + 0.04 palmitatec [cytoplasm] => biomasss [tumor_micro_envirorment] + 20 Pic [cytoplasm] + 20 ADPc [cytoplasm]